BIFADO (epalanques/MSBHH): magnesium/Exchange
Organism: an organism or community that the file does not name
1 reaction.

Boundary reactions, boundary, both ways: magnesium_Mg.